Glutamate metabolism in an organism or community that the file does not name
Subsystem of ModelinRefCondition_acmana (SystemsBioinformatics/cbmpy), a genome-scale metabolic model of an organism or community that the file does not name. It holds 6 reactions.
The model file names no subsystems; reactions are grouped by the subsystem or pathway that their identifiers have in BiGG, VMH, KEGG or MetaCyc, so a group may be only a fragment of its pathway.

- H+ + L-Glutamate => CO2 + 4-Aminobutanoate in the cytosol. Glutamate Decarboxylase (EC 4.1.1.15), no gene assigned.
- H2O + NADP+ + L-Glutamate <=> H+ + NADPH + 2-Oxoglutarate + Ammonium in the cytosol. glutamate dehydrogenase (NADP) (EC 1.4.1.13, 1.4.1.3, 1.4.1.4), no gene assigned.
- H+ + NADH + 2-Oxoglutarate + L-Glutamine => NAD+ + 2 L-Glutamate in the cytosol. glutamate synthase (NADH2) (EC 1.4.1.14), no gene assigned.
- ATP + L-Glutamate + Ammonium => ADP + H+ + Phosphate + L-Glutamine in the cytosol. glutamine synthetase (EC 6.3.1.2), no gene assigned.
- H2O + L-Glutamine => L-Glutamate + Ammonium in the cytosol. glutaminase (EC 1.4.1.13, 1.4.7.1, 3.5.1.2), no gene assigned.
- ATP + H2O + L-Glutamine + L-Glutamyl-tRNA(Gln) => ADP + H+ + Phosphate + L-Glutamate + L-Glutaminyl-tRNA(Gln) in the cytosol. glutamyl-tRNA(Gln) amidotransferase (EC 6.3.5.7), no gene assigned.